AGORA 1.03 Rhodococcus equi ATCC 33707: Benzoate degradation
Organism: Rhodococcus equi ATCC 33707
7 reactions and 10 genes.

- Protocatechuate + O2 <-> 3-Carboxy-cis,cis-muconate + 2 H+ in the cytosol. protocatechuate 3,4-dioxygenase, encoded by ((g.26854.CDS.3078)) or ((g.26854.CDS.3421)).
- 2-Carboxy-2,5-dihydro-5-oxofuran-2-acetate <-> 3-Carboxy-cis,cis-muconate + H+ in the cytosol. 2-Carboxy-2,5-dihydro-5-oxofuran-2-acetate lyase (decyclizing), encoded by g.26854.CDS.2980.
- CoA + 3-Oxoadipyl-CoA -> Acetyl-CoA + Succinyl-CoA in the cytosol. 3-oxoadipyl-CoA thiolase (EC 2.3.1.16, 2.3.1.174), no gene assigned.
- cis-1,2-dihydroxycyclohexa-3,5-diene-1-carboxylate + NAD+ -> Catechol + CO2 + H+ + NADH in the cytosol. 1,2-dihydrodihydroxybenzoate dehydrogenase (EC 1.3.1.25), encoded by g.26854.CDS.2235.
- Catechol + O2 -> cis,cis-Muconate + H+ in the cytosol. catechol 1,2-dioxygenase (EC 1.13.11.1), encoded by ((g.26854.CDS.289)) or ((g.26854.CDS.289)).
- 2-Carboxy-2,5-dihydro-5-oxofuran-2-acetate + H+ -> 5-Oxo-4,5-dihydrofuran-2-acetate + CO2 in the cytosol. 4-carboxymuconolactone decarboxylase (EC 4.1.1.44), encoded by g.26854.CDS.3439 or g.26854.CDS.4541.
- 5-Oxo-4,5-dihydrofuran-2-acetate + H2O -> 3-Oxoadipate + H+ in the cytosol. 3-oxoadipate enol-lactone hydrolase (EC 3.1.1.24), encoded by g.26854.CDS.114 or g.26854.CDS.2356 or g.26854.CDS.2802.

Genes: g.26854.CDS.3078, g.26854.CDS.3421, g.26854.CDS.2235, g.26854.CDS.289, g.26854.CDS.3439, g.26854.CDS.4541, g.26854.CDS.114, g.26854.CDS.2356, g.26854.CDS.2802, g.26854.CDS.2980